Results_151012_ethanol_0.25_iMM904_NADcorrected_1127_FTHFLm_g_m_n_c (tlawrence3/Tasmanian-Devil): genome-scale metabolic model of Saccharomyces cerevisiae S288C
File Results_151012_ethanol_0.25_iMM904_NADcorrected_1127_FTHFLm_g_m_n_c.mat in the GitHub repository tlawrence3/Tasmanian-Devil.
iMM904_NADcorrected_1127_FTHFLm_g_m_n_c

The model has 607 reactions, 448 metabolites and 381 genes. Metabolites by compartment: cytosol 225, extracellular space 103, mitochondrion 100, endoplasmic reticulum 7, peroxisome 7, nucleus 3, vacuole 3.
The model file names no subsystems; reactions are grouped by the subsystem or pathway that their identifiers have in BiGG, VMH, KEGG or MetaCyc, so a group may be only a fragment of its pathway.

Subsystems (reactions, genes):
- Exchange and demand reactions: 103, 0
- Transport, extracellular: 81, 60
- Transport, Mitochondrial: 60, 10
- Nucleotide Salvage Pathway: 44, 20
- Cofactor and Prosthetic Group Biosynthesis: 25, 17
- Alternate Carbon Metabolism: 23, 38
- Transport: 22, 16
- Pyruvate metabolism: 16, 23
- Reactions with no subsystem: 16, 21
- Citric Acid Cycle: 15, 23
- Complex Alcohol Metabolism: 13, 11
- Quinone Biosynthesis: 9, 9
- Threonine and Lysine Metabolism: 9, 6
- Arginine and proline metabolism: 9, 11
- Pentose phosphate pathway: 9, 13
- Tyrosine, Tryptophan, and Phenylalanine Metabolism: 8, 10
- Glycine, serine and threonine metabolism: 7, 6
- Transport, Endoplasmic Reticular: 6, 0
- Anaplerotic Reactions: 6, 7
- Methionine Metabolism: 6, 5
- Glycolysis / Gluconeogenesis: 6, 12
- Glutamate metabolism: 6, 6
- Oxidative Phosphorylation: 6, 24
- Transport, Peroxisomal: 5, 0
- Folate Metabolism: 5, 8
- Heme Biosynthesis: 4, 2
- Transport, Nuclear: 4, 0
- Sterol Biosynthesis: 4, 5
- Fructose and mannose metabolism: 4, 5
- Methylglyoxal Metabolism: 4, 4
- Valine, leucine, and isoleucine metabolism: 4, 2
- Starch and sucrose metabolism: 3, 10
- Nucleotides: 3, 3
- Cysteine Metabolism: 3, 5
- Glycine and Serine Metabolism: 3, 6
- Alanine and Aspartate Metabolism: 3, 3
- Sterol Metabolism: 3, 3
- Transport, Vacuolar: 3, 0
- Thiamine metabolism: 3, 1
- Tryptophan metabolism: 2, 3
- Aminosugars metabolism: 2, 2
- Urea cycle/amino group metabolism: 2, 2
- Nitrogen metabolism: 2, 1
- Pentose and glucuronate interconversions: 2, 2
- Butanoate metabolism: 2, 1
- Glycoprotein Metabolism: 2, 7
- Cholesterol metabolism: 2, 2
- Proline Metabolism: 2, 1
- NAD Biosynthesis: 2, 3
- Propanoate metabolism: 1, 0
- Transport of unknown mechanism: 1, 0
- Lysine metabolism: 1, 0
- Pantothenate and CoA biosynthesis: 1, 1
- Histidine metabolism: 1, 1
- Asparagine metabolism: 1, 4
- Purine and Pyrimidine Biosynthesis: 1, 1
- Steroid biosynthesis: 1, 1
- Fatty Acid Metabolism: 1, 1
- Carnitine shuttle: 1, 2
- Methane metabolism: 1, 3
- Glycerophospholipid metabolism: 1, 1
- Glycerolipid metabolism: 1, 1
- Galactose metabolism: 1, 2
- Terpenoid backbone biosynthesis: 1, 0
- Glutathione metabolism: 1, 5
- --: 1, 0
- Purine metabolism: 1, 1
- TCA cycle: 1, 2
- Aromatic Compounds Degradation, Phenylacetyl CoA Catabolom: 1, 4
- D-Alanine metabolism: 1, 0
- Methionine and cysteine metabolism: 1, 0
- Cofactor and Prosthetic Group Metabolism: 1, 3
- Xylose Metabolism: 1, 1

Biomass reaction R_biomass_published: 1.1348 1 3 beta D Glucan [cytosol] + 0.4588 L_Alanine [cytosol] + 1.3076 AMP [cytosol] + 0.1607 L_Arginine [cytosol] + 0.1017 L_Asparagine [cytosol] + 0.2975 L_Aspartate [cytosol] + 1e-06 cAMP [cytosol] + 1e-06 Chitin monomer [cytosol] + 0.0471 CMP [cytosol] + 1e-06 Coenzyme_A [cytosol] + 0.0066 L_Cysteine [cytosol] + 0.0036 dTMP [cytosol] + 0.0007 Ergosterol [cytosol] + 1e-06 Flavin adenine dinucleotide oxidized [cytosol] + 0.1054 L_Glutamine [cytosol] + 0.3018 L_Glutamate [cytosol] + 0.2904 Glycine [cytosol] + 0.5185 Glycogen [cytosol] + 0.0484 GMP [cytosol] + 1e-06 Reduced_glutathione [cytosol] + 0.0663 L_Histidine [cytosol] + 0.1927 L_Isoleucine [cytosol] + 0.2964 L_Leucine [cytosol] + 0.2862 L_Lysine [cytosol] + 0.8079 Mannan [cytosol] + 0.0507 L_Methionine [cytosol] + 1e-06 Nicotinamide adenine dinucleotide [cytosol] + 0.1339 L_Phenylalanine [cytosol] + 1e-06 Protoheme [mitochondrion] + 0.1647 L_Proline [cytosol] + 1e-06 Ubiquinone_6 [mitochondrion] + 0.00099 Riboflavin [cytosol] + 0.1854 L_Serine [cytosol] + 1e-06 5 6 7 8 Tetrahydrofolate [cytosol] + 1e-06 Thiamin_triphosphate [cytosol] + 0.1914 L_Threonine [cytosol] + 0.0234 Trehalose [cytosol] + 0.0284 L_Tryptophan [cytosol] + 0.102 L_Tyrosine [cytosol] + 0.0599 UMP [cytosol] + 0.2646 L_Valine [cytosol] + 0.0015 zymosterol [cytosol] =>